Alanine, aspartate and glutamate metabolism in Escherichia coli O7:K1 str. CE10
Subsystem of Path2Models BMID000000142490, a genome-scale metabolic model of Escherichia coli O7:K1 str. CE10. It holds 32 reactions and 35 genes.
The model assigns no subsystems; reactions are grouped by the KEGG pathway of their KEGG reaction, so a group may be only a fragment of its pathway. Arrows are two-way because the pipeline did not curate directions.

reaction | equation | compartment | EC | gene rule | PMID
5-phosphoribosylamine:diphosphate phospho-alpha-D-ribosyltransferase (glutamate-amidating) | H2O + L-glutamine zwitterion + 5-phosphoribosyl diphosphate <=> diphosphate(3-) + 5-phosphonato-D-ribosylaminium(1-) + L-glutamate | intracellular | 2.4.2.14 | CE10_2697 | -
hydrogen-carbonate:L-glutamine amido-ligase (ADP-forming, carbamate-phosphorylating) | H2O + 2 ATP + L-glutamine zwitterion + bicarbonate <=> 2 H(+) + carbamoyl phosphate(2-) + 2 ADP + L-glutamate + phosphate | intracellular | 6.3.5.5 | CE10_0033 or CE10_0034 | -
carbamoyl-phosphate:L-aspartate carbamoyltransferase | H(+) + N-carbamoyl-L-aspartate(2-) + phosphate <=> carbamoyl phosphate(2-) + L-aspartate(1-) | intracellular | 2.1.3.2 | CE10_4991 or CE10_4992 | -
IMP:L-aspartate ligase (GDP-forming) | H(+) + IMP(2-) + L-aspartate(1-) + GTP <=> 2 H(+) + GDP(2-) + N(6)-(1,2-dicarboxylatoethyl)-AMP(4-) + phosphate | intracellular | 6.3.4.4 | CE10_4916 | -
N6-(1,2-dicarboxyethyl)AMP AMP-lyase (fumarate-forming) | AMP + fumarate(2-) <=> N(6)-(1,2-dicarboxylatoethyl)-AMP(4-) | intracellular | 4.3.2.2 | CE10_1233 | -
L-aspartate:ammonia ligase (AMP-forming) | H(+) + diphosphate(3-) + AMP + L-asparagine zwitterion <=> NH4(+) + ATP + L-aspartate(1-) | intracellular | 6.3.1.1, 6.3.5.4 | CE10_4389 or CE10_0662 or CE10_2047 or CE10_3404 | -
L-aspartate:L-glutamine amido-ligase (AMP-forming) | H2O + ATP + L-glutamine zwitterion + L-aspartate(1-) <=> H(+) + diphosphate(3-) + AMP + L-asparagine zwitterion + L-glutamate | intracellular | 6.3.5.4 | CE10_0662 or CE10_2047 or CE10_3404 or CE10_4389 or CE10_3743 or CE10_3744 | -
L-Asparagine amidohydrolase | NH4(+) + L-aspartate(1-) <=> L-asparagine zwitterion + H2O | intracellular | 3.5.1.1, 3.5.1.38, 3.5.5.4 | CE10_2047 or CE10_3404 or CE10_0662 or CE10_4389 | -
L-Alanine:2-oxoglutarate aminotransferase | pyruvate + L-glutamate <=> 2-oxoglutarate + L-alanine zwitterion | intracellular | 2.6.1.2 | CE10_2672 | -
L-Glutamate:NADP+ oxidoreductase (transaminating) | H(+) + 2-oxoglutarate + L-glutamine zwitterion + NADPH <=> NADP(+) + 2 L-glutamate | intracellular | 1.4.1.13 | CE10_3743 or CE10_3744 or CE10_2042 or CE10_0662 | -
L-glutamate:NAD+ oxidoreductase (transaminating) | H(+) + NADH(2-) + 2-oxoglutarate + L-glutamine zwitterion <=> NAD(+) + 2 L-glutamate | intracellular | 1.4.1.14 | CE10_3743 or CE10_3744 or CE10_2042 or CE10_0662 | -
L-Glutamate:NADP+ oxidoreductase (deaminating) | H2O + NADP(+) + L-glutamate <=> H(+) + NH4(+) + 2-oxoglutarate + NADPH | intracellular | 1.4.1.13, 1.4.1.2, 1.4.1.3, 1.4.1.4 | CE10_2042 or CE10_3743 or CE10_3744 | -
4-aminobutanoate:2-oxoglutarate aminotransferase | 4-oxobutanoate + L-glutamate <=> 4-aminobutanoate + 2-oxoglutarate | intracellular | 2.6.1.19 | CE10_1550 or CE10_3080 | -
L-glutamate 1-carboxy-lyase (4-aminobutanoate-forming) | H(+) + L-glutamate <=> CO(2) + 4-aminobutanoate | intracellular | 4.1.1.15, 4.1.1.19 | CE10_1683 or CE10_4061 | -
4-aminobutyrate transaminase (pyruvate dependent) | 4-oxobutanoate + L-alanine zwitterion <=> 4-aminobutanoate + pyruvate | intracellular | 2.6.1.-, 2.6.1.96 | CE10_1550 or CE10_3080 | -
L-Alanine:glyoxylate aminotransferase | pyruvate + glycine <=> L-alanine zwitterion + glyoxylate | intracellular | 2.6.1.44 | CE10_2672 | -
L-Alanine:NAD+ oxidoreductase (deaminating) | H2O + L-alanine zwitterion + NAD(+) <=> H(+) + NADH(2-) + NH4(+) + pyruvate | intracellular | 1.4.1.1 | CE10_2672 | -
Succinate-semialdehyde:NAD+ oxidoreductase | 2 H(+) + NADH(2-) + succinate(2-) <=> 4-oxobutanoate + H2O + NAD(+) | intracellular | 1.2.1.16, 1.2.1.24 | CE10_3079 | -
(S)-1-pyrroline-5-carboxylate:NAD+ oxidoreductase | 2 H2O + (S)-1-pyrroline-5-carboxylate + NAD(+) <=> H(+) + NADH(2-) + L-glutamate | intracellular | 1.5.1.-, 1.5.1.12 | CE10_1092 | -
L-Glutamate:ammonia ligase (ADP-forming) | H(+) + L-glutamine zwitterion + ADP + phosphate <=> NH4(+) + ATP + L-glutamate | intracellular | 6.3.1.2 | CE10_4533 or CE10_0456 or CE10_1713 | -
L-Glutamine amidohydrolase | H2O + L-glutamine zwitterion <=> NH4(+) + L-glutamate | intracellular | 1.4.1.13, 1.4.7.1, 3.5.1.2, 3.5.1.38, 4.3.3.6, 6.3.5.4, 6.3.5.5 | CE10_0456 or CE10_1713 or CE10_4533 | -
(S)-1-pyrroline-5-carboxylate:NADP+ oxidoreductase | 2 H2O + (S)-1-pyrroline-5-carboxylate + NADP(+) <=> H(+) + NADPH + L-glutamate | intracellular | 1.5.1.12 | CE10_1092 | -
L-glutamine:D-fructose-6-phosphate isomerase (deaminating) | L-glutamine zwitterion + beta-D-fructofuranose 6-phosphate(2-) <=> 2-ammonio-2-deoxy-D-glucopyranose 6-phosphate(1-) + L-glutamate | intracellular | 2.6.1.16 | CE10_4374 or CE10_0666 or CE10_1201 | -
L-glutamate:NAD+ oxidoreductase (deaminating) | H2O + NAD(+) + L-glutamate <=> H(+) + NADH(2-) + NH4(+) + 2-oxoglutarate | intracellular | 1.4.1.2, 1.4.1.3, 1.4.1.4 | CE10_2042 or CE10_3743 or CE10_3744 | -
L-Aspartate:2-oxoglutarate aminotransferase | oxaloacetate + L-glutamate <=> 2-oxoglutarate + L-aspartate(1-) | intracellular | 2.6.1.1 | CE10_2672 | -
L-Aspartic acid:oxygen oxidoreductase (deaminating) | H2O + dioxygen + L-aspartate(1-) <=> NH4(+) + hydrogen peroxide + oxaloacetate | intracellular | 1.4.3.15, 1.4.3.16, 1.4.3.2 | CE10_3007 | -
L-Aspartate ammonia-lyase | NH4(+) + fumarate(2-) <=> L-aspartate(1-) | intracellular | 3.5.1.38, 4.3.1.1 | CE10_4878 | -
L-Citrulline:L-aspartate ligase (AMP-forming) | H(+) + diphosphate(3-) + AMP + (N(omega)-L-arginino)succinate(1-) <=> L-citrulline zwitterion + ATP + L-aspartate(1-) | intracellular | 6.3.4.5 | CE10_3702 | -
L-alanine:oxaloacetate aminotransferase | pyruvate + L-aspartate(1-) <=> L-alanine zwitterion + oxaloacetate | intracellular | 2.6.1.12 | CE10_2672 | -
Carbon-dioxide:ammonia ligase (ADP-forming,carbamate-phosphorylating) | 3 H(+) + carbamoyl phosphate(2-) + 2 ADP + phosphate <=> CO(2) + NH4(+) + H2O + 2 ATP | intracellular | 6.3.4.16 | CE10_0287 or CE10_0495 or CE10_3313 or CE10_4996 | -
Succinate-semialdehyde:NADP+ oxidoreductase | 2 H(+) + succinate(2-) + NADPH <=> 4-oxobutanoate + H2O + NADP(+) | intracellular | 1.2.1.16, 1.2.1.79 | CE10_3079 | -
2-(Nomega-L-arginino)succinate arginine-lyase (fumarate-forming) | L-argininium(1+) + fumarate(2-) <=> (N(omega)-L-arginino)succinate(1-) | intracellular | 4.3.2.1 | CE10_4634 | -